P2_D5 (Mvgnu/glyclact): Fatty acid synthesis
Organism: an organism or community that the file does not name
4 reactions and 4 genes.
The model file names no subsystems; reactions are grouped by the subsystem or pathway that their identifiers have in BiGG, VMH, KEGG or MetaCyc, so a group may be only a fragment of its pathway.

- Dodecanoyl-ACP (n-C12:0ACP) + 2 H+ + Malonyl-[acyl-carrier protein] + NADPH => Acyl carrier protein + CO2 + H2O + NADP+ + Cis-tetradec-7-enoyl-[acyl-carrier protein] (n-C14:1) in the cytosol. Fatty acid biosynthesis (n-C14:1), encoded by (NAIGPMMC_00304 and NAIGPMMC_03611) or (NAIGPMMC_00032 and NAIGPMMC_00304 and NAIGPMMC_03611).
- Acetyl-CoA + 23 H+ + 8 Malonyl CoA + 16 NADPH => 8 CO2 + 9 CoA + 7 H2O + 16 NADP+ + Octadecanoate (n-C18:0) in the cytosol. B-ketoacyl synthetase (octadecanoate) (EC 2.3.1.41), encoded by NAIGPMMC_03335.
- Acetyl-CoA + 22 H+ + 8 Malonyl CoA + 15 NADPH => 8 CO2 + 9 CoA + 7 H2O + 15 NADP+ + Octadecenoate (n-C18:1) in the cytosol. B-ketoacyl synthetase (n-C18:1), encoded by NAIGPMMC_03335.
- Acetyl-CoA + 19 H+ + 7 Malonyl CoA + 13 NADPH => 7 CO2 + 8 CoA + 6 H2O + Hexadecenoate (n-C16:1) + 13 NADP+ in the cytosol. B-ketoacyl synthetase (n-C16:1), encoded by NAIGPMMC_03335.

Genes: NAIGPMMC_00304, NAIGPMMC_03611, NAIGPMMC_00032, NAIGPMMC_03335